Metabolic pathways - Lactobacillus acidophilus FSI4 (part 2 of 3)
KEGG pathway laf01100
Organism: Lactobacillus acidophilus FSI4 (Prokaryotes > Bacteria > Bacilli > Lactobacillus)
Genes are placed on KEGG's reference pathway by orthology. The organism may not use every step.

[Glycogen degradation, glycogen => glucose-6P (module M00855, partly present)]
1. Starch <=> D-Glucose 1-phosphate. Starch + Orthophosphate <=> Amylose + D-Glucose 1-phosphate (R02111, EC 2.4.1.1). Catalysed by glycogen phosphorylase: SD55_0707; pullulanase: amyX (SD55_1713).
2. D-Glucose 1-phosphate <=> D-Glucose 6-phosphate (R08639, EC 5.4.2.2). Catalysed by phosphoglucomutase: SD55_0709.

[Further reactions]
* Acetoacetyl-[acp] <=> (3R)-3-Hydroxybutanoyl-[acyl-carrier protein]. (3R)-3-Hydroxybutanoyl-[acyl-carrier protein] + NADP+ <=> Acetoacetyl-[acp] + NADPH + H+ (R04533, EC 1.1.1.100). Catalysed by 3-oxoacyl-[acyl-carrier protein] reductase: fabG (SD55_0686).
* 3-Oxohexanoyl-[acp] <=> (3R)-3-Hydroxyhexanoyl-[acyl-carrier protein]. (3R)-3-Hydroxyhexanoyl-[acyl-carrier protein] + NADP+ <=> 3-Oxohexanoyl-[acp] + NADPH + H+ (R04953, EC 1.1.1.100). Catalysed by 3-oxoacyl-[acyl-carrier protein] reductase: fabG.
* 3-Oxooctanoyl-[acp] <=> (3R)-3-Hydroxyoctanoyl-[acyl-carrier protein]. (3R)-3-Hydroxyoctanoyl-[acyl-carrier protein] + NADP+ <=> 3-Oxooctanoyl-[acp] + NADPH + H+ (R04536, EC 1.1.1.100). Catalysed by 3-oxoacyl-[acyl-carrier protein] reductase: fabG.
* 3-Oxodecanoyl-[acp] <=> (3R)-3-Hydroxydecanoyl-[acyl-carrier protein]. (3R)-3-Hydroxydecanoyl-[acyl-carrier protein] + NADP+ <=> 3-Oxodecanoyl-[acp] + NADPH (R04534, EC 1.1.1.100). Catalysed by 3-oxoacyl-[acyl-carrier protein] reductase: fabG.
* 3-Oxododecanoyl-[acp] <=> (3R)-3-Hydroxydodecanoyl-[acyl-carrier protein]. (3R)-3-Hydroxydodecanoyl-[acyl-carrier protein] + NADP+ <=> 3-Oxododecanoyl-[acp] + NADPH + H+ (R04964, EC 1.1.1.100). Catalysed by 3-oxoacyl-[acyl-carrier protein] reductase: fabG.
* 3-Oxotetradecanoyl-[acp] <=> (3R)-3-Hydroxytetradecanoyl-[acyl-carrier protein]. (3R)-3-Hydroxytetradecanoyl-[acyl-carrier protein] + NADP+ <=> 3-Oxotetradecanoyl-[acp] + NADPH + H+ (R04566, EC 1.1.1.100). Catalysed by 3-oxoacyl-[acyl-carrier protein] reductase: fabG.
* 3-Oxohexadecanoyl-[acp] <=> (3R)-3-Hydroxypalmitoyl-[acyl-carrier protein]. (3R)-3-Hydroxypalmitoyl-[acyl-carrier protein] + NADP+ <=> 3-Oxohexadecanoyl-[acp] + NADPH + H+ (R04543, EC 1.1.1.100). Catalysed by 3-oxoacyl-[acyl-carrier protein] reductase: fabG.
* 3-Oxohexanoyl-CoA <=> Butanoyl-CoA + Acetyl-CoA. Acetyl-CoA + Butanoyl-CoA <=> CoA + 3-Oxohexanoyl-CoA (R01177, EC 2.3.1.9). Catalysed by acetyl-CoA C-acetyltransferase: thil.
* Fumarate <=> (S)-Malate. (S)-Malate <=> Fumarate + H2O (R01082, EC 4.2.1.2). Catalysed by fumarate hydratase, class II: fumC (SD55_0928).
* 2-Hydroxymuconate <=> gamma-Oxalocrotonate (R03966, EC 5.3.2.6). Catalysed by 4-oxalocrotonate tautomerase: xlyH (SD55_1331).
* Acetaldehyde <=> Acetyl-CoA. Acetaldehyde + CoA + NAD+ <=> Acetyl-CoA + NADH + H+ (R00228, EC 1.2.1.10). Catalysed by acetaldehyde dehydrogenase / alcohol dehydrogenase: adhE (SD55_0488).
* 2-Hydroxy-5-methyl-cis,cis-muconate <=> 2-Oxo-5-methyl-cis-muconate (R05389, EC 5.3.2.6). Catalysed by 4-oxalocrotonate tautomerase: xlyH.
* D-Erythrose 4-phosphate + Glycerone phosphate <=> Sedoheptulose 1,7-bisphosphate. Sedoheptulose 1,7-bisphosphate <=> Glycerone phosphate + D-Erythrose 4-phosphate (R01829, EC 4.1.2.13). Catalysed by fructose-bisphosphate aldolase, class II: fbaA.
* Dihydropteroate <=> Dihydrofolate. ATP + Dihydropteroate + L-Glutamate <=> ADP + Orthophosphate + Dihydrofolate (R02237, EC 6.3.2.12, 6.3.2.17). Catalysed by dihydrofolate synthase / folylpolyglutamate synthase: folC (SD55_0817).
* Dihydrofolate <=> Tetrahydrofolate. Tetrahydrofolate + NAD+ <=> Dihydrofolate + NADH + H+ (R00936, EC 1.5.1.3). Catalysed by dihydrofolate reductase: dfrA (SD55_0923).
* Dihydrofolate <=> Tetrahydrofolate. Tetrahydrofolate + NADP+ <=> Dihydrofolate + NADPH + H+ (R00939, EC 1.5.1.3). Catalysed by dihydrofolate reductase: dfrA.
* 5'-Methylthioadenosine <=> 5-Methylthio-D-ribose. 5'-Methylthioadenosine + H2O <=> Adenine + 5-Methylthio-D-ribose (R01401, EC 3.2.2.9). Catalysed by adenosylhomocysteine nucleosidase: SD55_0843.
* 3-Methyl-2-oxobutanoic acid <=> L-Valine. L-Valine + 2-Oxoglutarate <=> 3-Methyl-2-oxobutanoic acid + L-Glutamate (R01214, EC 2.6.1.42). Catalysed by branched-chain amino acid aminotransferase: ilvE (SD55_1330).
* (S)-3-Methyl-2-oxopentanoic acid <=> L-Isoleucine. L-Isoleucine + 2-Oxoglutarate <=> (S)-3-Methyl-2-oxopentanoic acid + L-Glutamate (R02199, EC 2.6.1.42). Catalysed by branched-chain amino acid aminotransferase: ilvE.
* 5-Oxopentanoate <=> Glutarate. 5-Oxopentanoate + NAD+ + H2O <=> Glutarate + NADH + H+ (R02401, EC 1.2.1.20). Catalysed by succinate-semialdehyde dehydrogenase / glutarate-semialdehyde dehydrogenase: ssdh (SD55_1636).
* D-Glycerate <=> 2-Phospho-D-glycerate. D-Glycerate + ATP <=> 2-Phospho-D-glycerate + ADP (R08572, EC 2.7.1.165). Catalysed by glycerate 2-kinase: SD55_0742.
* L-Glutamate <=> L-Glutamyl-tRNA(Glu). tRNA(Glu) + L-Glutamate + ATP <=> L-Glutamyl-tRNA(Glu) + Diphosphate + AMP (R05578, EC 6.1.1.24). Catalysed by nondiscriminating glutamyl-tRNA synthetase: gltX (SD55_0343).
* 3-Ketoglutaryl-[acp] methyl ester <=> 3-Hydroxyglutaryl-[acp] methyl ester. 3-Ketoglutaryl-[acp] methyl ester + NADPH + H+ <=> 3-Hydroxyglutaryl-[acp] methyl ester + NADP+ (R10116, EC 1.1.1.100). Catalysed by 3-oxoacyl-[acyl-carrier protein] reductase: fabG.
* 3-Ketopimeloyl-[acp] methyl ester <=> 3-Hydroxypimeloyl-[acp] methyl ester. 3-Ketopimeloyl-[acp] methyl ester + NADPH + H+ <=> 3-Hydroxypimeloyl-[acp] methyl ester + NADP+ (R10120, EC 1.1.1.100). Catalysed by 3-oxoacyl-[acyl-carrier protein] reductase: fabG.
* Riboflavin <=> FMN. ATP + Riboflavin <=> ADP + FMN (R00549, EC 2.7.1.26). Catalysed by riboflavin kinase / FMN adenylyltransferase: ribC (SD55_1248).
* FMN <=> FAD. ATP + FMN <=> Diphosphate + FAD (R00161, EC 2.7.7.2). Catalysed by riboflavin kinase / FMN adenylyltransferase: ribC.
* Adenylyl-[sulfur-carrier protein] <=> Thiocarboxy-[sulfur-carrier protein]. [Enzyme]-S-sulfanylcysteine + Adenylyl-[sulfur-carrier protein] + Reduced acceptor <=> AMP + Thiocarboxy-[sulfur-carrier protein] + [Enzyme]-cysteine + Acceptor (R07461, EC 2.8.1.4). Catalysed by tRNA uracil 4-sulfurtransferase: thiI (SD55_0812).
* 4-Amino-2-methyl-5-(phosphooxymethyl)pyrimidine <=> 4-Amino-5-hydroxymethyl-2-methylpyrimidine diphosphate. ATP + 4-Amino-2-methyl-5-(phosphooxymethyl)pyrimidine <=> ADP + 4-Amino-5-hydroxymethyl-2-methylpyrimidine diphosphate (R04509, EC 2.7.4.7). Catalysed by hydroxymethylpyrimidine/phosphomethylpyrimidine kinase: thiD (SD55_1871).
* Cob(II)yrinate a,c diamide <=> Adenosyl cobyrinate a,c diamide. 2 ATP + 2 Cob(II)yrinate a,c diamide + [Reduced NADPH---hemoprotein reductase] <=> 2 Triphosphate + 2 Adenosyl cobyrinate a,c diamide + [Oxidized NADPH---hemoprotein reductase] (R12184, EC 2.5.1.17). Catalysed by cob(I)alamin adenosyltransferase: pduO (SD55_0038).
* Nicotinate D-ribonucleotide <=> Deamino-NAD+. ATP + Nicotinate D-ribonucleotide <=> Diphosphate + Deamino-NAD+ (R03005, EC 2.7.7.18). Catalysed by nicotinate-nucleotide adenylyltransferase: nadD (SD55_1503).
* Deamino-NAD+ <=> NAD+. ATP + Deamino-NAD+ + Ammonia <=> AMP + Diphosphate + NAD+ (R00189, EC 6.3.1.5). Catalysed by NAD+ synthase: nadE (SD55_0545).
* ADP <=> dADP. dADP + Thioredoxin disulfide + H2O <=> Thioredoxin + ADP (R02017, EC 1.17.4.1). Catalysed by ribonucleoside-diphosphate reductase beta chain: nrdF.
* GDP <=> dGDP. dGDP + Thioredoxin disulfide + H2O <=> GDP + Thioredoxin (R02019, EC 1.17.4.1). Catalysed by ribonucleoside-diphosphate reductase beta chain: nrdF.
* CDP <=> dCDP. dCDP + Thioredoxin disulfide + H2O <=> Thioredoxin + CDP (R02024, EC 1.17.4.1). Catalysed by ribonucleoside-diphosphate reductase beta chain: nrdF.
* L-Leucine <=> 4-Methyl-2-oxopentanoate. L-Leucine + 2-Oxoglutarate <=> 4-Methyl-2-oxopentanoate + L-Glutamate (R01090, EC 2.6.1.42). Catalysed by branched-chain amino acid aminotransferase: ilvE.
* D-Fructose 6-phosphate <=> D-Mannose 6-phosphate. D-Mannose 6-phosphate <=> D-Fructose 6-phosphate (R00772, EC 5.3.1.8). Catalysed by mannose-6-phosphate isomerase: SD55_0763.
* D-Glyceraldehyde 3-phosphate + Pyruvate <=> 1-Deoxy-D-xylulose 5-phosphate. Pyruvate + D-Glyceraldehyde 3-phosphate <=> 1-Deoxy-D-xylulose 5-phosphate + CO2 (R05636, EC 2.2.1.7). Catalysed by 1-deoxy-D-xylulose-5-phosphate synthase: SD55_0352.
* Anthraniloyl-CoA <=> 2-Methylquinolin-4-ol. Anthraniloyl-CoA + 2 Malonyl-CoA <=> 2-Methylquinolin-4-ol + 3 CO2 + 3 CoA (R12049, EC 2.3.1.-). Catalysed by acyl carrier protein: acpP (SD55_1298).
* Adenosine <=> Inosine. Adenosine + H2O <=> Inosine + Ammonia (R01560, EC 3.5.4.4). Catalysed by adenosine deaminase: SD55_1507.
* Thiamin monophosphate <=> Thiamine. Thiamin monophosphate + H2O <=> Thiamine + Orthophosphate (R02135, EC 3.1.3.100). Catalysed by ribosome biogenesis GTPase / thiamine phosphate phosphatase: SD55_1307.
* Thiamine <=> Thiamin diphosphate. ATP + Thiamine <=> AMP + Thiamin diphosphate (R00619, EC 2.7.6.2). Catalysed by thiamine pyrophosphokinase: SD55_1305.
* Ammonia <=> L-Glutamine. ATP + L-Glutamate + Ammonia <=> ADP + Orthophosphate + L-Glutamine (R00253, EC 6.3.1.2). Catalysed by glutamine synthetase: glnA (SD55_1475).
* Reduced FMN <=> FMN. Reduced FMN + NAD+ <=> FMN + NADH + H+ (R05705, EC 1.5.1.36). Catalysed by flavin reductase (NADH) subunit 1: SD55_1830; flavin reductase (NADH) subunit 2: SD55_1829.
* L-Serine <=> Pyruvate. L-Serine <=> Pyruvate + Ammonia (R00220, EC 4.3.1.17). Catalysed by L-serine dehydratase: sdhB (SD55_1380), sdhA (SD55_1381).
* Decaprenol phosphate + UDP-N-acetyl-D-glucosamine <=> GlcNAc-pyrophosphoryldecaprenol. UDP-N-acetyl-D-glucosamine + Decaprenol phosphate <=> UMP + GlcNAc-pyrophosphoryldecaprenol (R12075, EC 2.7.8.35). Catalysed by UDP-GlcNAc:undecaprenyl-phosphate/decaprenyl-phosphate GlcNAc-1-phosphate transferase: SD55_0691.
* 1-Acyl-sn-glycerol 3-phosphate <=> Phosphatidate. Phosphatidate + CoA <=> 1-Acyl-sn-glycerol 3-phosphate + Acyl-CoA (R02241, EC 2.3.1.51). Catalysed by 1-acyl-sn-glycerol-3-phosphate acyltransferase: SD55_1266.
* 4-Amino-5-hydroxymethyl-2-methylpyrimidine <=> 4-Amino-2-methyl-5-(phosphooxymethyl)pyrimidine. ATP + 4-Amino-5-hydroxymethyl-2-methylpyrimidine <=> ADP + 4-Amino-2-methyl-5-(phosphooxymethyl)pyrimidine (R03471, EC 2.7.1.49). Catalysed by hydroxymethylpyrimidine/phosphomethylpyrimidine kinase: thiD.
* Succinate semialdehyde <=> Succinate. Succinate semialdehyde + NAD+ + H2O <=> Succinate + NADH + H+ (R00713, EC 1.2.1.16). Catalysed by succinate-semialdehyde dehydrogenase / glutarate-semialdehyde dehydrogenase: ssdh.
* Succinate semialdehyde <=> Succinate. Succinate semialdehyde + NADP+ + H2O <=> Succinate + NADPH + H+ (R00714, EC 1.2.1.16, 1.2.1.79). Catalysed by succinate-semialdehyde dehydrogenase / glutarate-semialdehyde dehydrogenase: ssdh.
* alpha-D-Glucose 6-phosphate <=> D-Glucose 1-phosphate. D-Glucose 1-phosphate <=> alpha-D-Glucose 6-phosphate (R00959, EC 5.4.2.2). Catalysed by phosphoglucomutase: SD55_0709.
* D-Ribose 5-phosphate <=> 5-Phospho-alpha-D-ribose 1-diphosphate. ATP + D-Ribose 5-phosphate <=> AMP + 5-Phospho-alpha-D-ribose 1-diphosphate (R01049, EC 2.7.6.1). Catalysed by ribose-phosphate pyrophosphokinase: SD55_0128, prsA1 (SD55_0217).
* 3-Oxostearoyl-[acp] <=> (3R)-3-Hydroxyoctadecanoyl-[acyl-carrier protein]. 3-Oxostearoyl-[acp] + NADPH + H+ <=> (3R)-3-Hydroxyoctadecanoyl-[acyl-carrier protein] + NADP+ (R07763, EC 1.1.1.100). Catalysed by 3-oxoacyl-[acyl-carrier protein] reductase: fabG.
* CoA <=> Acyl-carrier protein. CoA + Apo-[acyl-carrier protein] <=> Adenosine 3',5'-bisphosphate + Acyl-carrier protein (R01625, EC 2.7.8.7). Catalysed by holo-[acyl-carrier protein] synthase: acpS (SD55_0259).
* Propanoyl-CoA <=> Propanoyl phosphate. Propanoyl-CoA + Orthophosphate <=> Propanoyl phosphate + CoA (R00921, EC 2.3.1.8). Catalysed by phosphate acetyltransferase: eutD.
* L-Glutamate <=> L-Glutamine. L-Glutamine + H2O <=> L-Glutamate + Ammonia (R00256, EC 3.5.1.2, 6.3.5.5). Catalysed by carbamoyl-phosphate synthase large subunit: carB1, carB2; carbamoyl-phosphate synthase small subunit: SD55_1153, carA; phosphoribosylformylglycinamidine synthase subunit PurQ / glutaminase: purQ.
* L-Glutamate <=> D-Glutamate (R00260, EC 5.1.1.3). Catalysed by glutamate racemase: murI (SD55_0421).
* Pyridoxine <=> Pyridoxine phosphate. ATP + Pyridoxine <=> ADP + Pyridoxine phosphate (R01909, EC 2.7.1.35). Catalysed by pyridoxine kinase: pdxK (SD55_1022).
* L-Aspartate <=> D-Aspartate (R00491, EC 5.1.1.13). Catalysed by aspartate racemase: SD55_1813.
* Pyruvate <=> Acetyl phosphate. Pyruvate + Orthophosphate + Oxygen <=> Acetyl phosphate + Hydrogen peroxide + CO2 (R00207, EC 1.2.3.3). Catalysed by pyruvate oxidase: poxB (SD55_1962).
* Acetyl phosphate <=> Acetate. Acetyl phosphate + H2O <=> Acetate + Orthophosphate (R00317, EC 3.6.1.7). Catalysed by acylphosphatase: acyP (SD55_1495).
* Pyruvate <=> (S)-Lactate. (S)-Lactate + NAD+ <=> Pyruvate + NADH + H+ (R00703, EC 1.1.1.27). Catalysed by L-lactate dehydrogenase: ldh1 (SD55_0262), ldh2 (SD55_0931), SD55_1489.
* Pyruvate <=> (R)-Lactate. (R)-Lactate + NAD+ <=> Pyruvate + NADH + H+ (R00704, EC 1.1.1.28). Catalysed by D-lactate dehydrogenase: ldhD (SD55_0054).
* D-Alanine <=> D-Alanyl-D-alanine. ATP + 2 D-Alanine <=> ADP + Orthophosphate + D-Alanyl-D-alanine (R01150, EC 6.3.2.4). Catalysed by D-alanine-D-alanine ligase: ddl (SD55_0134).
* D-Alanine <=> O-D-Alanyl-poly(ribitol phosphate). ATP + D-Alanine + Poly(ribitol phosphate) <=> AMP + Diphosphate + O-D-Alanyl-poly(ribitol phosphate) (R02718, EC 6.1.1.13). Catalysed by D-alanine--poly(phosphoribitol) ligase subunit 1: dltA (SD55_1916); D-alanine--poly(phosphoribitol) ligase subunit 2: dltC (SD55_1914).
* 3-Sulfino-L-alanine <=> Sulfur dioxide. 3-Sulfino-L-alanine <=> L-Alanine + Sulfur dioxide (R00863, EC 4.1.1.12). Catalysed by aspartate 4-decarboxylase: SD55_1697.
* L-Cysteine + [Enzyme]-cysteine <=> [Enzyme]-S-sulfanylcysteine. [Enzyme]-cysteine + L-Cysteine <=> [Enzyme]-S-sulfanylcysteine + L-Alanine (R07460, EC 2.8.1.7). Catalysed by cysteine desulfurase: nifS (SD55_0811), SD55_1179.
* Phosphoenolpyruvate <=> Pyruvate. Nucleoside triphosphate + Pyruvate <=> NDP + Phosphoenolpyruvate (R02320, EC 2.7.1.40). Catalysed by pyruvate kinase: kpyK.
* D-Glutamate <=> D-Glutamine. D-Glutamine + H2O <=> D-Glutamate + Ammonia (R01579, EC 3.5.1.2). Catalysed by phosphoribosylformylglycinamidine synthase subunit PurQ / glutaminase: purQ.
* (S)-Malate <=> (S)-Lactate. (S)-Malate <=> (S)-Lactate + CO2 (R11074, EC 4.1.1.101). Catalysed by malolactic enzyme: SD55_1087.
* (S)-4-Hydroxymandelate <=> 4-Hydroxyphenylglyoxylate. (S)-4-Hydroxymandelate + Oxygen <=> 4-Hydroxyphenylglyoxylate + Hydrogen peroxide (R06633, EC 1.1.3.46). Catalysed by 4-hydroxymandelate oxidase: SD55_1597.
* Isoquercitrin <=> Rutin. Rutin + H2O <=> Isoquercitrin + beta-L-Rhamnose (R13063, EC 3.2.1.40). Catalysed by alpha-L-rhamnosidase: SD55_1450.
* GTP <=> Guanosine 3'-diphosphate 5'-triphosphate. ATP + GTP <=> AMP + Guanosine 3'-diphosphate 5'-triphosphate (R00429, EC 2.7.6.5). Catalysed by GTP diphosphokinase / guanosine-3',5'-bis(diphosphate) 3'-diphosphatase: relA (SD55_0951); GTP pyrophosphokinase: SD55_1414.
* Guanosine 3',5'-bis(diphosphate) <=> GDP. Guanosine 3',5'-bis(diphosphate) + H2O <=> GDP + Diphosphate (R00336, EC 3.1.7.2). Catalysed by GTP diphosphokinase / guanosine-3',5'-bis(diphosphate) 3'-diphosphatase: relA.
* GDP <=> GTP. GTP + Pyruvate <=> GDP + Phosphoenolpyruvate (R00430, EC 2.7.1.40). Catalysed by pyruvate kinase: kpyK.
* Guanine <=> GMP. GMP + Diphosphate <=> Guanine + 5-Phospho-alpha-D-ribose 1-diphosphate (R01229, EC 2.4.2.22, 2.4.2.8). Catalysed by hypoxanthine phosphoribosyltransferase: hprT (SD55_0636); xanthine phosphoribosyltransferase: SD55_0232.
* Xanthine <=> Xanthosine 5'-phosphate. Xanthosine 5'-phosphate + Diphosphate <=> Xanthine + 5-Phospho-alpha-D-ribose 1-diphosphate (R02142, EC 2.4.2.22, 2.4.2.8). Catalysed by hypoxanthine phosphoribosyltransferase: hprT; xanthine phosphoribosyltransferase: SD55_0232.
* GTP <=> dGTP. dGTP + Thioredoxin disulfide + H2O <=> GTP + Thioredoxin (R02020, EC 1.17.4.2). Catalysed by ribonucleoside-triphosphate reductase (thioredoxin): nrdJ (SD55_0041).
* dGTP <=> dGMP. dGTP + H2O <=> dGMP + Diphosphate (R01855, EC 3.6.1.-). Catalysed by XTP/dITP diphosphohydrolase: SD55_0422.
* Deoxyguanosine <=> dGMP. ATP + Deoxyguanosine <=> ADP + dGMP (R01967, EC 2.7.1.113). Catalysed by deoxyguanosine kinase: SD55_1940.
* GTP <=> dGTP. GTP + Formate <=> dGTP + CO2 + H2O (R11633, EC 1.1.98.6). Catalysed by ribonucleoside-triphosphate reductase (formate): SD55_0157.
* Dihydrofolate <=> Folate. Dihydrofolate + NAD+ <=> Folate + NADH + H+ (R02235, EC 1.5.1.3). Catalysed by dihydrofolate reductase: dfrA.
* Folate <=> Tetrahydrofolate. Tetrahydrofolate + 2 NAD+ <=> Folate + 2 NADH + 2 H+ (R00937, EC 1.5.1.3). Catalysed by dihydrofolate reductase: dfrA.
* Folinic acid <=> 5,10-Methenyltetrahydrofolate. ATP + Folinic acid + H+ <=> ADP + Orthophosphate + 5,10-Methenyltetrahydrofolate (R02301, EC 6.3.3.2). Catalysed by 5-formyltetrahydrofolate cyclo-ligase: SD55_1481.
* Tetrahydrofolate <=> 10-Formyltetrahydrofolate. L-Methionyl-tRNA + 10-Formyltetrahydrofolate <=> Tetrahydrofolate + N-Formylmethionyl-tRNA (R03940, EC 2.1.2.9). Catalysed by methionyl-tRNA formyltransferase: SD55_1311.
* Tetrahydrofolate <=> 5,10-Methenyltetrahydrofolate. 5'-Phosphoribosylglycinamide + 5,10-Methenyltetrahydrofolate + H2O <=> 5'-Phosphoribosyl-N-formylglycinamide + Tetrahydrofolate (R04326, EC 2.1.2.2). Catalysed by phosphoribosylglycinamide formyltransferase 1: purN.
* Folate <=> Tetrahydrofolate. Tetrahydrofolate + 2 NADP+ <=> Folate + 2 NADPH + 2 H+ (R00940, EC 1.5.1.3). Catalysed by dihydrofolate reductase: dfrA.
* Dihydrofolate <=> Folate. Dihydrofolate + NADP+ <=> Folate + NADPH + H+ (R02236, EC 1.5.1.3). Catalysed by dihydrofolate reductase: dfrA.
* AMP <=> Adenine. AMP + Diphosphate <=> Adenine + 5-Phospho-alpha-D-ribose 1-diphosphate (R00190, EC 2.4.2.7). Catalysed by adenine phosphoribosyltransferase: aprT (SD55_1238).
* P1,P4-Bis(5'-adenosyl)tetraphosphate <=> ATP. P1,P4-Bis(5'-adenosyl)tetraphosphate + H2O <=> ATP + AMP (R00184, EC 3.6.1.17). Catalysed by bis(5'-nucleosidyl)-tetraphosphatase: SD55_0492.
* ATP <=> dATP. dATP + Thioredoxin disulfide + H2O <=> ATP + Thioredoxin (R02014, EC 1.17.4.2). Catalysed by ribonucleoside-triphosphate reductase (thioredoxin): nrdJ.
* dATP <=> dADP. dATP + Pyruvate <=> dADP + Phosphoenolpyruvate (R01138, EC 2.7.1.40). Catalysed by pyruvate kinase: kpyK.
* dADP <=> dAMP. ATP + dAMP <=> ADP + dADP (R01547, EC 2.7.4.3). Catalysed by adenylate kinase: adk.
* Deoxyadenosine <=> Deoxyinosine. Deoxyadenosine + H2O <=> Deoxyinosine + Ammonia (R02556, EC 3.5.4.4). Catalysed by adenosine deaminase: SD55_1507.
* dAMP <=> Deoxyadenosine. ATP + Deoxyadenosine <=> ADP + dAMP (R02089, EC 2.7.1.76). Catalysed by deoxyadenosine kinase: SD55_1939.
* ATP <=> dATP. ATP + Formate <=> dATP + CO2 + H2O (R11634, EC 1.1.98.6). Catalysed by ribonucleoside-triphosphate reductase (formate): SD55_0157.
* L-Methionine <=> L-Methionine S-oxide. L-Methionine + Thioredoxin disulfide + H2O <=> L-Methionine S-oxide + Thioredoxin (R02025, EC 1.8.4.14). Catalysed by L-methionine (R)-S-oxide reductase: SD55_0276.
* Cob(I)yrinate a,c diamide <=> Adenosyl cobyrinate a,c diamide. Cob(I)yrinate a,c diamide + ATP <=> Adenosyl cobyrinate a,c diamide + Triphosphate (R05220, EC 2.5.1.17). Catalysed by cob(I)alamin adenosyltransferase: pduO.
* 1-(5'-Phosphoribosyl)-5-amino-4-imidazolecarboxamide <=> 5-Amino-4-imidazolecarboxyamide. 1-(5'-Phosphoribosyl)-5-amino-4-imidazolecarboxamide + Diphosphate <=> 5-Amino-4-imidazolecarboxyamide + 5-Phospho-alpha-D-ribose 1-diphosphate (R04378, EC 2.4.2.7). Catalysed by adenine phosphoribosyltransferase: aprT.
* IMP <=> Hypoxanthine. IMP + Diphosphate <=> Hypoxanthine + 5-Phospho-alpha-D-ribose 1-diphosphate (R01132, EC 2.4.2.8). Catalysed by hypoxanthine phosphoribosyltransferase: hprT.
* IMP <=> GMP. IMP + Ammonia + NADP+ <=> GMP + NADPH + H+ (R01134, EC 1.7.1.7). Catalysed by GMP reductase: SD55_1883.
* Dimethylallyl diphosphate <=> tRNA containing 6-isopentenyladenosine. Dimethylallyl diphosphate + tRNA adenine <=> Diphosphate + tRNA containing 6-isopentenyladenosine (R01122, EC 2.5.1.75). Catalysed by tRNA dimethylallyltransferase: miaA (SD55_1477).
* D-Fructose <=> D-Fructose 6-phosphate. ATP + D-Fructose <=> ADP + D-Fructose 6-phosphate (R00760, EC 2.7.1.4). Catalysed by fructokinase: SD55_0015.
* D-Fructose 1-phosphate <=> Glycerone phosphate. D-Fructose 1-phosphate <=> Glycerone phosphate + D-Glyceraldehyde (R02568, EC 4.1.2.13). Catalysed by fructose-bisphosphate aldolase, class II: fbaA.
* D-Fructose 1-phosphate <=> D-Fructose 1,6-bisphosphate. ATP + D-Fructose 1-phosphate <=> ADP + D-Fructose 1,6-bisphosphate (R13203, EC 2.7.1.56). Catalysed by 1-phosphofructokinase: fruK (SD55_1777).
* D-Mannose <=> D-Mannose 6-phosphate. Protein N(pi)-phospho-L-histidine + D-Mannose <=> Protein histidine + D-Mannose 6-phosphate (R02630, EC 2.7.1.191). Catalysed by mannose PTS system EIIA component: SD55_1686; mannose PTS system EIIAB component: manL (SD55_0481); mannose PTS system EIIC component: manM (SD55_0482); mannose PTS system EIID component: manN (SD55_0483).
* D-Fructose <=> D-Fructose 1-phosphate. Protein N(pi)-phospho-L-histidine + D-Fructose <=> Protein histidine + D-Fructose 1-phosphate (R03232, EC 2.7.1.202). Catalysed by fructose PTS system EIIBC or EIIC component: fruA (SD55_1776).
* alpha-D-Glucose <=> beta-D-Glucose (R01602, EC 5.1.3.3). Catalysed by aldose 1-epimerase: galM.
* alpha-D-Glucose 6-phosphate <=> alpha-D-Glucose. Protein N(pi)-phospho-L-histidine + D-Glucose <=> Protein histidine + alpha-D-Glucose 6-phosphate (R02738, EC 2.7.1.199). Catalysed by sugar PTS system EIIA component: SD55_0632.
* CMP <=> Cytidine. ATP + Cytidine <=> ADP + CMP (R00513, EC 2.7.1.48). Catalysed by uridine kinase: SD55_0602.
* CMP <=> Cytidine. UTP + Cytidine <=> UDP + CMP (R00516). Catalysed by uridine kinase: SD55_0602.
* CMP <=> Cytidine. GTP + Cytidine <=> GDP + CMP (R00517, EC 2.7.1.48). Catalysed by uridine kinase: SD55_0602.
* CMP <=> Cytidine. dATP + Cytidine <=> dADP + CMP (R01548). Catalysed by uridine kinase: SD55_0602.
* CMP <=> Cytidine. dGTP + Cytidine <=> dGDP + CMP (R02091). Catalysed by uridine kinase: SD55_0602.
* CMP <=> Cytidine. dCTP + Cytidine <=> dCDP + CMP (R02371). Catalysed by uridine kinase: SD55_0602.
* CMP <=> Cytidine. dUTP + Cytidine <=> dUDP + CMP (R02372). Catalysed by uridine kinase: SD55_0602.
* CDP <=> CMP. ATP + CMP <=> ADP + CDP (R00512, EC 2.7.4.25). Catalysed by CMP/dCMP kinase: SD55_0982.
* CTP <=> dCTP. dCTP + Thioredoxin disulfide + H2O <=> CTP + Thioredoxin (R02022, EC 1.17.4.2). Catalysed by ribonucleoside-triphosphate reductase (thioredoxin): nrdJ.
* dUTP <=> UTP. dUTP + Thioredoxin disulfide + H2O <=> UTP + Thioredoxin (R02023, EC 1.17.4.2). Catalysed by ribonucleoside-triphosphate reductase (thioredoxin): nrdJ.
* dUDP <=> dUMP. ATP + dUMP <=> ADP + dUDP (R02098, EC 2.7.4.9). Catalysed by dTMP kinase: tmk.
* dUMP <=> dCMP. dCMP + H2O <=> dUMP + Ammonia (R01663, EC 3.5.4.12). Catalysed by dCMP deaminase: SD55_0203.
* dUTP <=> UTP. UTP + Formate <=> dUTP + CO2 + H2O (R11635, EC 1.1.98.6). Catalysed by ribonucleoside-triphosphate reductase (formate): SD55_0157.
* CTP <=> dCTP. CTP + Formate <=> dCTP + CO2 + H2O (R11636, EC 1.1.98.6). Catalysed by ribonucleoside-triphosphate reductase (formate): SD55_0157.
* L-Serine <=> Dehydroalanine. L-Serine <=> Dehydroalanine + H2O (R00590, EC 4.3.1.17). Catalysed by L-serine dehydratase: sdhB, sdhA.
* L-Serine <=> 5,10-Methylenetetrahydromethanopterin. L-Serine + 5,6,7,8-Tetrahydromethanopterin <=> 5,10-Methylenetetrahydromethanopterin + Glycine + H2O (R09099, EC 2.1.2.1). Catalysed by glycine hydroxymethyltransferase: glyA.
* alpha-D-Ribose 1-phosphate <=> D-Ribose 5-phosphate (R01057, EC 5.4.2.2). Catalysed by phosphoglucomutase: SD55_0709.
* UMP <=> Uracil. UMP + Diphosphate <=> Uracil + 5-Phospho-alpha-D-ribose 1-diphosphate (R00966, EC 2.4.2.9). Catalysed by uracil phosphoribosyltransferase: upp (SD55_0790); pyrimidine operon attenuation protein / uracil phosphoribosyltransferase: pyrR1 (SD55_0589), pyrR2 (SD55_1366).
* UMP <=> Uridine. UTP + Uridine <=> UDP + UMP (R00967). Catalysed by uridine kinase: SD55_0602.
* UMP <=> Uridine. GTP + Uridine <=> GDP + UMP (R00968, EC 2.7.1.48). Catalysed by uridine kinase: SD55_0602.
* UMP <=> Uridine. ITP + Uridine <=> IDP + UMP (R00970). Catalysed by uridine kinase: SD55_0602.
* UMP <=> Uridine. dGTP + Uridine <=> dGDP + UMP (R01880). Catalysed by uridine kinase: SD55_0602.
* UMP <=> Uridine. dTTP + Uridine <=> dTDP + UMP (R02097). Catalysed by uridine kinase: SD55_0602.
* UMP <=> Uridine. dCTP + Uridine <=> dCDP + UMP (R02327). Catalysed by uridine kinase: SD55_0602.
* UMP <=> Uridine. dUTP + Uridine <=> dUDP + UMP (R02332). Catalysed by uridine kinase: SD55_0602.
* Thiamin diphosphate <=> Thiamin monophosphate. Thiamin diphosphate + H2O <=> Thiamin monophosphate + Orthophosphate (R00615, EC 3.6.1.-). Catalysed by ribosome biogenesis GTPase / thiamine phosphate phosphatase: SD55_1307.
* Thiamin diphosphate <=> Thiamin triphosphate. Thiamin diphosphate + ADP <=> Thiamin triphosphate + AMP (R11319, EC 2.7.4.3). Catalysed by adenylate kinase: adk.
* Menaquinone <=> Menaquinol. Menaquinone + H+ + NADH <=> Menaquinol + NAD+ (R02964, EC 1.6.5.2). Catalysed by NAD(P)H dehydrogenase (quinone): SD55_1016.
* L-Homocysteine <=> L-Methionine. S-Methyl-L-methionine + L-Homocysteine <=> 2 L-Methionine (R11063, EC 2.1.1.10). Catalysed by homocysteine S-methyltransferase: mmuM (SD55_1018).
* meso-2,6-Diaminoheptanedioate <=> UDP-N-acetylmuramoyl-L-alanyl-gamma-D-glutamyl-meso-2,6-diaminopimelate. ATP + UDP-N-acetylmuramoyl-L-alanyl-D-glutamate + meso-2,6-Diaminoheptanedioate <=> ADP + Orthophosphate + UDP-N-acetylmuramoyl-L-alanyl-gamma-D-glutamyl-meso-2,6-diaminopimelate (R02788, EC 6.3.2.13). Catalysed by UDP-N-acetylmuramoyl-L-alanyl-D-glutamate--2,6-diaminopimelate ligase: murE (SD55_1814).
